biotin biosynthesis I in Firmicutes bacterium CAG:194
Subsystem of 1263008.0 (lanl/friendlyNets), a genome-scale metabolic model of Firmicutes bacterium CAG:194. It holds 9 reactions and 3 genes.
The model file names no subsystems; reactions are grouped by the subsystem or pathway that their identifiers have in BiGG, VMH, KEGG or MetaCyc, so a group may be only a fragment of its pathway.

1. rxn41452_c0, EC 2.1.1.197
   S-Adenosyl-L-methionine + Malonyl-acyl-carrierprotein- => S-Adenosyl-homocysteine + Malonyl-acp-methyl-ester  (cytosol)

2. 3-oxo-glutaryl-[acp] methyl ester synthase (rxn47768_c0)
   Malonyl-acp-methyl-ester + Malonyl-acyl-carrierprotein- <=> CO2 + ACP + 3-Ketoglutaryl-ACP-methyl-ester  (cytosol)
   Genes: CCZ28309.1

3. 3-oxo-glutaryl-[acp] methyl ester reductase (rxn21857_c0), EC 1.1.1.100
   3-Ketoglutaryl-ACP-methyl-ester + NADPH + H+ <=> 3-Hydroxyglutaryl-ACP-methyl-ester + NADP  (cytosol)
   Genes: CCZ28308.1

4. RXN-11477 (rxn21858_c0), EC 4.2.1.59
   3-Hydroxyglutaryl-ACP-methyl-ester => Enoylglutaryl-ACP-methyl-esters + H2O  (cytosol)
   Genes: CCZ28311.1

5. RXN-11478 (rxn21859_c0), EC 1.3.1.10
   NADPH + H+ + Enoylglutaryl-ACP-methyl-esters => Glutaryl-ACP-methyl-esters + NADP  (cytosol)

6. RXN-11479 (rxn21860_c0), EC 2.3.1.41
   Malonyl-acyl-carrierprotein- + Glutaryl-ACP-methyl-esters => CO2 + ACP + 3-Ketopimeloyl-ACP-methyl-esters  (cytosol)

7. 3-oxo-pimeloyl-[acp] methyl ester reductase (rxn21861_c0), EC 1.1.1.100
   3-Ketopimeloyl-ACP-methyl-esters + NADPH + H+ <=> NADP + 3-hydroxypimeloyl-ACP-methyl-esters  (cytosol)
   Genes: CCZ28308.1

8. RXN-11481 (rxn21862_c0), EC 4.2.1.59
   3-hydroxypimeloyl-ACP-methyl-esters => Enoylpimeloyl-ACP-methyl-esters + H2O  (cytosol)
   Genes: CCZ28311.1

9. RXN-11482 (rxn21863_c0), EC 1.3.1.10
   NADPH + H+ + Enoylpimeloyl-ACP-methyl-esters => NADP + O-[S-(6-methoxycarbonylhexanoyl)pantetheine-4'-phosphoryl]-L-serine(1-) residue  (cytosol)